Citrate cycle (TCA cycle) - Candidatus Saccharibacteria bacterium GW2011_GWC2_44_17
KEGG pathway sbag00020
Organism: Candidatus Saccharibacteria bacterium GW2011_GWC2_44_17 (Prokaryotes > Bacteria > Bacteria incertae sedis > unclassified Saccharibacteria)
Genes are placed on KEGG's reference pathway by orthology. The organism may not use every step.
Only part of this genome's gene assignments is listed here.
Class: Metabolism > Carbohydrate metabolism

[Reactions]
Succinyl-CoA <=> Succinate. ATP + Succinate + CoA <=> ADP + Orthophosphate + Succinyl-CoA (R00405, EC 6.2.1.5). Catalysed by succinyl-CoA synthetase alpha subunit: sucD (UW38_C0001G0738); succinyl-CoA synthetase beta subunit: sucC (UW38_C0001G0737).
